EMBL GEMs Acinetobacter baumannii AB030: Folate biosynthesis
Organism: Acinetobacter baumannii AB030
3 reactions and 2 genes.
The model file names no subsystems; reactions are grouped by the subsystem or pathway that their identifiers have in BiGG, VMH, KEGG or MetaCyc, so a group may be only a fragment of its pathway.

- Dihydroneopterin => Glycolaldehyde + 2 Amino 4 hydroxy 6 hydroxymethyl 7 8 dihydropteridine in the cytosol. Dihydroneopterin aldolase, no gene assigned.
- 4-Aminobenzoate + 2 Amino 4 hydroxy 6 hydroxymethyl 7 8 dihydropteridine => Dihydropteroate + H2O in the cytosol. Dihydropteroate synthase, encoded by WP_001176041.1.
- Chorismate + Ammonium => 4-amino-4-deoxychorismate + H2O in the cytosol. PABB (EC 2.6.1.85), encoded by WP_001134879.1.